Cardiolipin Biosynthesis CL(16:1(9Z)/20:3(11Z,14Z,17Z)/16:1(9Z)/16:1(9Z)) (SMP0210806)

Organism: Homo sapiens
Category: Metabolite Pathway / Metabolic

Summary:
Cardiolipin (CL) is an important component of the inner mitochondrial membrane where it constitutes about 20% of the total lipid composition. It is essential for the optimal function of numerous enzymes that are involved in mitochondrial energy metabolism (Wikipedia). Cardiolipin biosynthesis occurs mainly in the mitochondria, but there also exists an alternative synthesis route for CDP-diacylglycerol that takes place in the endoplasmic reticulum. This second route may supplement this pathway. All membrane-localized enzymes are coloured dark green in the image. First, dihydroxyacetone phosphate (or glycerone phosphate) from glycolysis is used by the cytosolic enzyme glycerol-3-phosphate dehydrogenase [NAD(+)] to synthesize sn-glycerol 3-phosphate. Second, the mitochondrial outer membrane enzyme glycerol-3-phosphate acyltransferase esterifies an acyl-group to the sn-1 position of sn-glycerol 3-phosphate to form 1-acyl-sn-glycerol 3-phosphate (lysophosphatidic acid or LPA). Third, the enzyme 1-acyl-sn-glycerol-3-phosphate acyltransferase converts LPA into phosphatidic acid (PA or 1,2-diacyl-sn-glycerol 3-phosphate) by esterifying an acyl-group to the sn-2 position of the glycerol backbone. PA is then transferred to the inner mitochondrial membrane to continue cardiolipin synthesis. Fourth, magnesium-dependent phosphatidate cytidylyltransferase catalyzes the conversion of PA into CDP-diacylglycerol. Fifth, CDP-diacylglycerol--glycerol-3-phosphate 3-phosphatidyltransferase synthesizes phosphatidylglycerophosphate (PGP). Sixth, phosphatidylglycerophosphatase and protein-tyrosine phosphatase dephosphorylates PGP to form phosphatidylglycerol (PG). Last, cardiolipin synthase catalyzes the synthesis of cardiolipin by transferring a phosphatidyl group from a second CDP-diacylglycerol to PG. It requires a divalent metal cation cofactor.

Proteins:
Glycerol-3-phosphate dehydrogenase [NAD(+)], cytoplasmic (GPD1, P21695); 1-Acyl-sn-glycerol-3-phosphate acyltransferase epsilon (AGPAT5, Q9NUQ2); Phosphatidate cytidylyltransferase 2 (CDS2, O95674); CDP-diacylglycerol--glycerol-3-phosphate 3-phosphatidyltransferase, mitochondrial (PGS1, Q32NB8); Phosphatidylglycerophosphatase and protein-tyrosine phosphatase 1 (PTPMT1, Q8WUK0); Cardiolipin synthase (CRLS1, Q9UJA2); Glycerol-3-phosphate acyltransferase

Genes in the diagram:
GPAM

Metabolites:
CDP-DG(16:1(9Z)/16:1(9Z)); Coenzyme A; Cytidine monophosphate; Cytidine triphosphate; Dihydroxyacetone phosphate; Eicosatrienoyl-CoA; Glycerol 3-phosphate; Hydrogen Ion; LysoPA(16:1(9Z)/0:0); NAD; NADH; PG(16:0/16:0); Phosphate; Pyrophosphate; Water

Reactions among these elements:
1. Dihydroxyacetone phosphate + NADH => Glycerol 3-phosphate + NAD; catalyst: Glycerol-3-phosphate dehydrogenase [NAD(+)], cytoplasmic (GPD1)

References:
PMID 16678169, PMID 21173190, PMID 22409430, PMID 16460752, PMID 24549054, PMID 7772607, PMID 14702039, PMID 17974005